One subsystem of lgmncmodiMM904_NADcorrected_1127_MTHFDi (tlawrence3/Tasmanian-Devil), a genome-scale metabolic model of Saccharomyces cerevisiae S288C: 9 reactions and 9 genes.
The model file names no subsystems; reactions are grouped by the subsystem or pathway that their identifiers have in BiGG, VMH, KEGG or MetaCyc, so a group may be only a fragment of its pathway.

1. S adenosyl L methionine3 hexaprenyl 4 5 dihydroxylate O methyltransferase  mitochondrial, EC 2.1.1.114
   3 Hexaprenyl 4 5 dihydroxybenzoate + S Adenosyl L methionine → 3 Hexaprenyl 4 hydroxy 5 methoxybenzoate + S Adenosyl L homocysteine  (mitochondrion)
   Genes: COQ3 and COQ4 and COQ5 and COQ6 and CAT5 and COQ8 and COQ9

2. 3 Hexaprenyl 4 hydroxy 5 methoxybenzoate decarboxylase  mitochondrial, EC 4.1.1
   3 Hexaprenyl 4 hydroxy 5 methoxybenzoate → 2 Hexaprenyl 6 methoxyphenol + CO2  (mitochondrion)

3. 2 Hexaprenyl 6 methoxyphenol monooxygenase  mitochondrial
   2 Hexaprenyl 6 methoxyphenol → 2 Hexaprenyl 6 methoxy 1 4 benzoquinone  (mitochondrion)
   Genes: COQ3 and COQ4 and COQ5 and COQ6 and CAT5 and COQ8 and COQ9

4. 2 hexaprenyl 6 methoxy 1 4 benzoquinone methyltransferase  mitochondrial
   2 Hexaprenyl 6 methoxy 1 4 benzoquinone + S Adenosyl L methionine → 2 hexaprenyl 3 methyl 6 methoxy 1 4 benzoquinone + S Adenosyl L homocysteine  (mitochondrion)
   Genes: COQ3 and COQ4 and COQ5 and COQ6 and CAT5 and COQ8 and COQ9

5. 2 hexaprenyl 3 methyl 6 methoxy 1 4 benzoquinone monooxygenase  mitochondrial
   2 hexaprenyl 3 methyl 6 methoxy 1 4 benzoquinone → 2 hexaprenyl 3 methyl 5 hydroxy 6 methoxy 1 4 benzoquinone  (mitochondrion)
   Genes: COQ3 and COQ4 and COQ5 and COQ6 and CAT5 and COQ8 and COQ9

6. 2 hexaprenyl 3 methyl 5 hydroxy 6 methoxy 1 4 benzoquinone methyltransferase  mitochondrial
   2 hexaprenyl 3 methyl 5 hydroxy 6 methoxy 1 4 benzoquinone + S Adenosyl L methionine → S Adenosyl L homocysteine + Ubiquinone_6  (mitochondrion)
   Genes: COQ3 and COQ4 and COQ5 and COQ6 and CAT5 and COQ8 and COQ9

7. 3 Hexaprenyl 4 5 dihydroxybenzoate hydroxylase  mitochondrial
   3 Hexaprenyl 4 hydroxybenzoate → 3 Hexaprenyl 4 5 dihydroxybenzoate  (cytosol)

8. Trans pentaprenyltranstransferase  mitochondrial, EC 2.5.1.-
   Isopentenyl_diphosphate + all trans Pentaprenyl diphosphate → all trans Hexaprenyl diphosphate  (mitochondrion)
   Genes: COQ1

9. Hydroxybenzoate octaprenyltransferase  mitochondrial, EC 2.5.1.39
   4_Hydroxybenzoate + all trans Hexaprenyl diphosphate → 3 Hexaprenyl 4 hydroxybenzoate  (mitochondrion)
   Genes: COQ2

Subsystem: Quinone Biosynthesis